beta-Alanine metabolism in Shewanella mangrovi
Subsystem of 1515746.3 (emmamglass/ProbioticsAndWomensHealth), a genome-scale metabolic model of Shewanella mangrovi. It holds 8 reactions and 11 genes.
The model file names no subsystems; reactions are grouped by the subsystem or pathway that their identifiers have in BiGG, VMH, KEGG or MetaCyc, so a group may be only a fragment of its pathway.
Gene identifiers with a prefix, such as anx:ACH33_09500, appear to be sequence matches in KEGG and can belong to other species.

1. 3-Hydroxypropionyl-CoA hydro-lyase, EC 4.2.1.116, 4.2.1.17
   3-Hydroxypropanoyl-CoA ⇌ Acrylyl-CoA + H2O  (cytosol)
   Genes: anx:ACH33_09500 or dex:HWD60_13890 or salg:BS332_07200 or sir:SiRe_2581 or skh:STH12_01904

2. Propanoyl-Coa:(Acceptor) 2,3-Oxidoreductase, EC 1.3.99.3
   Acrylyl-CoA + FADH2 → FAD + Propionyl-CoA  (cytosol)
   Genes: mes:Meso_0023

3. L-Aspartate 1-Carboxy-Lyase (Beta-Alanine-Forming), EC 4.1.1.11, 4.1.1.15
   L-Aspartate + H+ → beta-Alanine + CO2  (cytosol)
   Genes: gme:Gmet_1644

4. Pantoate:Beta-Alanine Ligase (Amp-Forming), EC 6.3.2.1
   beta-Alanine + Pantoate + ATP → PAN + PPi + AMP + 2 H+  (cytosol)
   Genes: saz:Sama_0775

5. 3-aminopropanal:NAD+ oxidoreductase, EC 1.2.1.-, 1.2.1.19, 1.2.1.3
   3-Aminopropanal + H2O + NAD ⇌ NADH + 2 H+ + beta-Alanine  (cytosol)
   Genes: sld:T261_0279

6. Malonyl-CoA Decarboxylase, EC 4.1.1.9
   H+ + Malonyl-CoA → CO2 + Acetyl-CoA  (cytosol)
   Genes: sme:SMa0151

7. 3-Oxopropanoate:NAD+ oxidoreductase (decarboxylating,, EC 1.2.1.18, 1.2.1.27
   3-Oxopropanoate + NAD + CoA ⇌ NADH + CO2 + Acetyl-CoA  (cytosol)
   Genes: salg:BS332_15095

8. 3-Oxopropanoate:NADP+ oxidoreductase (decarboxylating,, EC 1.2.1.18
   NADP + CoA + 3-Oxopropanoate ⇌ NADPH + CO2 + Acetyl-CoA  (cytosol)
   Genes: salg:BS332_15095

Genes: saz:Sama_0775, anx:ACH33_09500, dex:HWD60_13890, salg:BS332_07200, sir:SiRe_2581, skh:STH12_01904, gme:Gmet_1644, mes:Meso_0023, sme:SMa0151, salg:BS332_15095, sld:T261_0279